Cardiolipin Biosynthesis CL(i-13:0/a-15:0/a-13:0/18:2(9Z,11Z))[rac] (SMP0363797)

Organism: Homo sapiens
Category: Metabolite Pathway / Metabolic

Description
Cardiolipin (CL) is an important component of the inner mitochondrial membrane where it constitutes about 20% of the total lipid composition. It is essential for the optimal function of numerous enzymes that are involved in mitochondrial energy metabolism (Wikipedia). Cardiolipin biosynthesis occurs mainly in the mitochondria, but there also exists an alternative synthesis route for CDP-diacylglycerol that takes place in the endoplasmic reticulum. This second route may supplement this pathway. All membrane-localized enzymes are coloured dark green in the image. First, dihydroxyacetone phosphate (or glycerone phosphate) from glycolysis is used by the cytosolic enzyme glycerol-3-phosphate dehydrogenase [NAD(+)] to synthesize sn-glycerol 3-phosphate. Second, the mitochondrial outer membrane enzyme glycerol-3-phosphate acyltransferase esterifies an acyl-group to the sn-1 position of sn-glycerol 3-phosphate to form 1-acyl-sn-glycerol 3-phosphate (lysophosphatidic acid or LPA). Third, the enzyme 1-acyl-sn-glycerol-3-phosphate acyltransferase converts LPA into phosphatidic acid (PA or 1,2-diacyl-sn-glycerol 3-phosphate) by esterifying an acyl-group to the sn-2 position of the glycerol backbone. PA is then transferred to the inner mitochondrial membrane to continue cardiolipin synthesis. Fourth, magnesium-dependent phosphatidate cytidylyltransferase catalyzes the conversion of PA into CDP-diacylglycerol. Fifth, CDP-diacylglycerol--glycerol-3-phosphate 3-phosphatidyltransferase synthesizes phosphatidylglycerophosphate (PGP). Sixth, phosphatidylglycerophosphatase and protein-tyrosine phosphatase dephosphorylates PGP to form phosphatidylglycerol (PG). Last, cardiolipin synthase catalyzes the synthesis of cardiolipin by transferring a phosphatidyl group from a second CDP-diacylglycerol to PG. It requires a divalent metal cation cofactor.

Proteins
Glycerol-3-phosphate dehydrogenase [NAD(+)], cytoplasmic (GPD1, P21695); 1-Acyl-sn-glycerol-3-phosphate acyltransferase epsilon (AGPAT5, Q9NUQ2); Phosphatidate cytidylyltransferase 2 (CDS2, O95674); CDP-diacylglycerol--glycerol-3-phosphate 3-phosphatidyltransferase, mitochondrial (PGS1, Q32NB8); Phosphatidylglycerophosphatase and protein-tyrosine phosphatase 1 (PTPMT1, Q8WUK0); Cardiolipin synthase (CRLS1, Q9UJA2); Glycerol-3-phosphate acyltransferase

Genes in the diagram
GPAM

Metabolites
Anteisopentadecanoyl-CoA; CDP-DG(a-13:0/18:2(9Z,11Z)); CDP-DG(i-13:0/a-15:0); Coenzyme A; Cytidine monophosphate; Cytidine triphosphate; Dihydroxyacetone phosphate; Glycerol 3-phosphate; Hydrogen Ion; Isotridecanoyl-CoA; LysoPA(i-13:0/0:0); NAD; NADH; PA(i-13:0/a-15:0); PG(16:0/16:0); PGP(i-13:0/a-15:0); Phosphate; Pyrophosphate; Water

Reactions among these elements
1. Dihydroxyacetone phosphate + NADH => Glycerol 3-phosphate + NAD; catalysed by Glycerol-3-phosphate dehydrogenase [NAD(+)], cytoplasmic (GPD1)
2. Isotridecanoyl-CoA + Glycerol 3-phosphate => Coenzyme A + LysoPA(i-13:0/0:0); catalysed by Glycerol-3-phosphate acyltransferase (GPAM)
3. LysoPA(i-13:0/0:0) + Anteisopentadecanoyl-CoA => PA(i-13:0/a-15:0) + Coenzyme A; catalysed by 1-Acyl-sn-glycerol-3-phosphate acyltransferase epsilon (AGPAT5)
4. Cytidine triphosphate + PA(i-13:0/a-15:0) => Pyrophosphate + CDP-DG(i-13:0/a-15:0); catalysed by Phosphatidate cytidylyltransferase 2 (CDS2)
5. CDP-DG(i-13:0/a-15:0) + Glycerol 3-phosphate => PGP(i-13:0/a-15:0) + Cytidine monophosphate; catalysed by CDP-diacylglycerol--glycerol-3-phosphate 3-phosphatidyltransferase, mitochondrial (PGS1)

References
PMID 16678169, PMID 21173190, PMID 22409430, PMID 18238778, PMID 24549054, PMID 7772607, PMID 14702039, PMID 17974005